One subsystem of Path2Models BMID000000140476, a genome-scale metabolic model of Shigella sonnei 53G: 5 reactions and 11 genes.
The model assigns no subsystems; reactions are grouped by the KEGG pathway of their KEGG reaction, so a group may be only a fragment of its pathway. Arrows are two-way because the pipeline did not curate directions.

1. R03898, EC 4.2.1.35
   H2O + citraconate(2-) <-> D-erythro-3-methylmalate(2-)  (intracellular)
   Genes: SSON53_00415 or SSON53_00420

2. (2R,3S)-3-methylmalate:NAD+ oxidoreductase, EC 1.1.1.85, 1.1.1.n5
   NADH(2-) + CO(2) + 2-oxobutanoate <-> D-erythro-3-methylmalate(2-) + NAD(+)  (intracellular)
   Genes: SSON53_00425

3. (R)-2-Methylmalate hydro-lyase, EC 4.2.1.35
   H2O + citraconate(2-) <-> D-citramalate(2-)  (intracellular)
   Genes: SSON53_00415 or SSON53_00420

4. pyruvate:pyruvate acetaldehydetransferase (decarboxylating), EC 2.2.1.6, 4.1.3.18
   H(+) + 2 pyruvate <-> CO(2) + 2-acetyllactate  (intracellular)
   Genes: SSON53_00445 or SSON53_00450 or SSON53_21390 or SSON53_21395 or SSON53_22655 or SSON53_22660

5. Itaconate:CoA ligase (ADP-forming), EC 6.2.1.5
   CoA + itaconate(2-) + ATP <-> itaconyl-CoA(5-) + ADP + phosphate  (intracellular)
   Genes: SSON53_03635 or SSON53_03640

Subsystem: C5-Branched dibasic acid metabolism